A KEGG organism pathway
Organism: Achromobacter sp. AONIH1 (Prokaryotes > Bacteria > Betaproteobacteria > Achromobacter)
The steps and any description are KEGG's general ones. This genome's genes are matched to them by orthology.

Reactions:
- Penicillin => 6-Aminopenicillanate. Penicillin + H2O <=> Carboxylate + 6-Aminopenicillanate (R02170, EC 3.5.1.11). Catalysed by penicillin G amidase: C2U31_23180.

Other genes on the map:
- C2U31_27535: acyl-CoA--6-aminopenicillanic acid acyltransferase [K19200]

Name of this pathway: Penicillin and cephalosporin biosynthesis - Achromobacter sp. AONIH1
KEGG pathway achr00311
Class: Metabolism > Biosynthesis of other secondary metabolites
